Pathway: Tryptophan metabolism - Azospirillum brasilense Sp 7
KEGG pathway abf00380
Organism: Azospirillum brasilense Sp 7 (Prokaryotes > Bacteria > Alphaproteobacteria > Azospirillum)
Genes are placed on KEGG's reference pathway by orthology. The organism may not use every step.
Class: Metabolism > Amino acid metabolism

## Reactions
  3-Hydroxyanthranilate => Cinnavalininate. 2 3-Hydroxyanthranilate + 4 Oxygen <=> Cinnavalininate + 2 Superoxide + 2 Hydrogen peroxide + 2 H+ (R02670, EC 1.11.1.6). Catalysed by catalase: AMK58_13145, AMK58_27495.
  Indolepyruvate => Indole-3-acetaldehyde. Indolepyruvate <=> Indole-3-acetaldehyde + CO2 (R01974, EC 4.1.1.74). Catalysed by indolepyruvate decarboxylase: AMK58_11540.
  Indole-3-acetaldehyde => Indole-3-acetate. Indole-3-acetaldehyde + NAD+ + H2O <=> Indole-3-acetate + NADH + H+ (R02678, EC 1.2.1.3). Catalysed by aldehyde dehydrogenase (NAD+): AMK58_27160, AMK58_28055.
  (Indol-3-yl)acetamide => Indole-3-acetate. (Indol-3-yl)acetamide + H2O <=> Indole-3-acetate + Ammonia (R03096, EC 3.5.1.4). Catalysed by amidase: AMK58_03175, AMK58_22190, AMK58_26020.
  2-Oxoadipate => Glutaryl-CoA. 2-Oxoadipate + CoA + NAD+ <=> Glutaryl-CoA + CO2 + NADH + H+ (R01933, EC 1.2.1.-). Catalysed by dihydrolipoyl dehydrogenase: AMK58_11795, AMK58_17640; 2-oxoglutarate dehydrogenase E2 component (dihydrolipoamide succinyltransferase): AMK58_02555.
  Glutaryl-CoA => Crotonoyl-CoA. Glutaryl-CoA + Electron-transferring flavoprotein <=> Crotonoyl-CoA + Reduced electron-transferring flavoprotein + CO2 (R02488, EC 1.3.8.6). Catalysed by glutaryl-CoA dehydrogenase: AMK58_20270.
  Crotonoyl-CoA => (S)-3-Hydroxybutanoyl-CoA. (S)-3-Hydroxybutanoyl-CoA <=> Crotonoyl-CoA + H2O (R03026, EC 4.2.1.17). Catalysed by enoyl-CoA hydratase: AMK58_00900.
  Acetoacetyl-CoA => Acetyl-CoA. 2 Acetyl-CoA <=> CoA + Acetoacetyl-CoA (R00238, EC 2.3.1.9). Catalysed by acetyl-CoA C-acetyltransferase: AMK58_22500, AMK58_23235, AMK58_26795.
  5-Hydroxyindoleacetaldehyde => 5-Hydroxyindoleacetate. 5-Hydroxyindoleacetaldehyde + NAD+ + H2O <=> 5-Hydroxyindoleacetate + H+ + NADH (R04903, EC 1.2.1.3). Catalysed by aldehyde dehydrogenase (NAD+): AMK58_27160, AMK58_28055.
